Organism: Homo sapiens
Category: Metabolite Pathway / Metabolic

Description
A triglyceride (TG, triacylglycerol, TAG, or triacylglyceride) is an ester derived from glycerol and three fatty acids. Triglycerides are the main constituents of body fat in humans and other animals, as well as vegetable fat. They are also present in the blood to enable the bidirectional transference of adipose fat and blood glucose from the liver, and are a major component of human skin oils. (Wikipedia) De novo biosynthesis of triglycerides is also known as the phosphatidic acid pathway, and it is mainly associated with the liver and adipose tissue. All membrane-localized enzymes are coloured dark green in the image. First, dihydroxyacetone phosphate (or glycerone phosphate) from glycolysis is used by the cytosolic enzyme glycerol-3-phosphate dehydrogenase [NAD(+)] to synthesize sn-glycerol 3-phosphate. Second, the mitochondrial outer membrane enzyme glycerol-3-phosphate acyltransferase esterifies an acyl-group to the sn-1 position of sn-glycerol 3-phosphate to form 1-acyl-sn-glycerol 3-phosphate (lysophosphatidic acid or LPA). The next three steps are localized to the endoplasmic reticulum membrane. The enzyme 1-acyl-sn-glycerol-3-phosphate acyltransferase converts LPA into phosphatidic acid (1,2-diacyl-sn-glycerol 3-phosphate) by esterifying an acyl-group to the sn-2 position of the glycerol backbone. Next, magnesium-dependent phosphatidate phosphatase catalyzes the conversion of phosphatidic acid into diacylglycerol. Last, the enzyme diacylglycerol O-acyltransferase synthesizes triacylglycerol from diacylglycerol and a fatty acyl-CoA.

Proteins
Glycerol-3-phosphate acyltransferase 1, mitochondrial (GPAM, Q9HCL2); Glycerol-3-phosphate dehydrogenase [NAD(+)], cytoplasmic (GPD1, P21695); 1-acyl-sn-glycerol-3-phosphate acyltransferase alpha (AGPAT1, Q99943); Diacylglycerol O-acyltransferase 1 (DGAT1, O75907); Phosphatidate phosphatase LPIN1 (LPIN1, Q14693)

Metabolites
Coenzyme A; DG(i-24:0/16:0/0:0); Dihydroxyacetone phosphate; Glycerol 3-phosphate; Hydrogen Ion; Isoeicosanoyl-CoA; Isotetracosanoyl-CoA; LPA(i-24:0/0:0); NAD; NADH; PA(i-24:0/16:0); Palmityl-CoA; Phosphate; TG(i-24:0/16:0/i-20:0); Water

Reactions
1. NADH + Dihydroxyacetone phosphate + Hydrogen Ion => NAD + Glycerol 3-phosphate; catalysed by Glycerol-3-phosphate dehydrogenase [NAD(+)], cytoplasmic (GPD1)
2. Isotetracosanoyl-CoA + Glycerol 3-phosphate => Coenzyme A + LPA(i-24:0/0:0); catalysed by Glycerol-3-phosphate acyltransferase 1, mitochondrial (GPAM)
3. Palmityl-CoA + LPA(i-24:0/0:0) => Coenzyme A + PA(i-24:0/16:0); catalysed by 1-acyl-sn-glycerol-3-phosphate acyltransferase alpha (AGPAT1)
4. PA(i-24:0/16:0) + Water => DG(i-24:0/16:0/0:0) + Phosphate; catalysed by Phosphatidate phosphatase LPIN1 (LPIN1)
5. Isoeicosanoyl-CoA + DG(i-24:0/16:0/0:0) => Coenzyme A + TG(i-24:0/16:0/i-20:0); catalysed by Diacylglycerol O-acyltransferase 1 (DGAT1)

Linked pathways
Glycolysis via Dihydroxyacetone phosphate

References
PMID 18238778, PMID 21873652, PMID 16214399, PMID 8944226, PMID 24549054, PMID 7772607, PMID 14702039, PMID 17974005

Pathway: De Novo Triacylglycerol Biosynthesis TG(i-24:0/16:0/i-20:0) (SMP0042621, PW043525)